Path2Models BMID000000140254: Retinol metabolism
Organism: Halobacterium salinarum (strain ATCC 700922 / JCM 11081 / NRC-1)
2 reactions and 1 gene.
The model assigns no subsystems; reactions are grouped by the KEGG pathway of their KEGG reaction, so a group may be only a fragment of its pathway. Arrows are two-way because the pipeline did not curate directions.

1. retinol:NAD+ oxidoreductase (MNXR4592_i), EC 1.1.1.1, 1.1.1.105
   H(+) + NADH(2-) + retinal <-> all-trans-retinol + NAD(+)  (intracellular)
   Genes: VNG_RS10245 [VNG2617G]

2. retinol: NADP+ oxidoreductase (MNXR4593_i), EC 1.1.1.-, 1.1.1.105, 1.1.1.300
   H(+) + retinal + NADPH <-> all-trans-retinol + NADP(+)  (intracellular)
   Genes: VNG_RS10245 [VNG2617G]